1496.17322.PATRIC.KEGGprot.bhi (csbl/cdifficile_diet_interactions): One carbon pool by folate
Organism: an organism or community that the file does not name
15 reactions and 9 genes.
The model file names no subsystems; reactions are grouped by the subsystem or pathway that their identifiers have in BiGG, VMH, KEGG or MetaCyc, so a group may be only a fragment of its pathway.
The model names genes by KEGG entries, such as dsl:Dacsa_3563. These are probably homologs, not this organism's own genes.

reaction | equation | compartment | EC | gene rule | PMID
RXN-6321 | 5-Formyltetrahydrofolate + H+ -> H2O + 5-10-Methenyltetrahydrofolate | cytosol | 2.1.2.10 | dsl:Dacsa_3563 | -
Methenyltetrahydrofolate Cyclohydrolase | H+ + 10-Formyltetrahydrofolate <-> 5-10-Methenyltetrahydrofolate + H2O | cytosol | 3.5.4.9 | pdc:CDIF630_00836 | -
Methylenetetrahydrofolate Dehydrogenase (Nadp+) | NADPH + 5-10-Methenyltetrahydrofolate <-> NADP + 5-10-Methylenetetrahydrofolate | cytosol | 1.5.1.5 | pdc:CDIF630_00836 | -
5-Methyltetrahydrofolate:Nad+ Oxidoreductase | NADH + H+ + 5-10-Methylenetetrahydrofolate <-> NAD + 5-Methyltetrahydrofolate | cytosol | 1.5.1.20 | cdc:CD196_0667 or tid:Thein_1161 | -
5,10-methylenetetrahydrofolate reductase (FADH)-(NADP) | NADPH + H+ + 5-10-Methylenetetrahydrofolate <-> NADP + 5-Methyltetrahydrofolate | cytosol | 1.5.1.20 | cdc:CD196_0667 or tid:Thein_1161 | -
5-Formiminotetrahydrofolate ammonia-lyase (cyclizing) | 5-Formiminotetrahydrofolate + 2 H+ <-> NH3 + 5-10-Methenyltetrahydrofolate | cytosol | 4.3.1.4 | bbau:AEM51_01765 | -
5-Formyltetrahydrofolate Cyclo-Ligase | ATP + 5-Formyltetrahydrofolate -> ADP + Phosphate + 5-10-Methenyltetrahydrofolate | cytosol | 6.3.3.2 | cdc:CD196_3246 | -
5-Formyltetrahydrofolate:L-glutamate N-formiminotransferase | L-Glutamate + 5-Formyltetrahydrofolate -> N-Formyl-L-glutamate + H+ + Tetrahydrofolate | cytosol | 2.1.2.5 | bbau:AEM51_01765 | -
5,6,7,8-Tetrahydrofolate:Nadp+ Oxidoreductase | Folate + 2 NADPH + 2 H+ <-> Tetrahydrofolate + 2 NADP | cytosol | 1.5.1.3 | magq:MGMAQ_1565 or dat:HRM2_08780 | -
5,6,7,8-tetrahydrofolate:NADP+ oxidoreductase | NADP + Tetrahydrofolate <-> NADPH + H+ + Dihydrofolate | cytosol | 1.5.1.3 | magq:MGMAQ_1565 or dat:HRM2_08780 | -
Dihydrofolate:NAD+ oxidoreductase | Dihydrofolate + NAD <-> NADH + H+ + Folate | cytosol | 1.5.1.3 | magq:MGMAQ_1565 or dat:HRM2_08780 | -
5,6,7,8-Tetrahydrofolate:NAD+ oxidoreductase | 2 NAD + Tetrahydrofolate <-> 2 NADH + 2 H+ + Folate | cytosol | 1.5.1.3 | magq:MGMAQ_1565 or dat:HRM2_08780 | -
Dihydrofolate:NADP+ oxidoreductase | NADP + Dihydrofolate <-> NADPH + H+ + Folate | cytosol | 1.5.1.3 | magq:MGMAQ_1565 or dat:HRM2_08780 | -
5,6,7,8-Tetrahydrofolate:NAD+ oxidoreductase | NADH + H+ + Dihydrofolate <-> NAD + Tetrahydrofolate | cytosol | 1.5.1.3 | magq:MGMAQ_1565 or dat:HRM2_08780 | -
Formate--Tetrahydrofolate Ligase | ATP + Formate + Tetrahydrofolate <-> ADP + Phosphate + 10-Formyltetrahydrofolate | cytosol | 6.3.4.3 | cdf:CD630_07180 | -

Genes: magq:MGMAQ_1565, dat:HRM2_08780, cdc:CD196_0667, tid:Thein_1161, pdc:CDIF630_00836, dsl:Dacsa_3563, cdc:CD196_3246, cdf:CD630_07180, bbau:AEM51_01765